RXN0569 (YiannisVasilas/Project), a genome-scale metabolic model of an organism or community that the file does not name: subsystems with one or two reactions
The model file names no subsystems; reactions are grouped by the subsystem or pathway that their identifiers have in BiGG, VMH, KEGG or MetaCyc, so a group may be only a fragment of its pathway.

1. aspartate kinase, EC 2.7.2.4
   L-Aspartate + ATP <=> 4-Phospho-L-aspartate + ADP  (cytosol)
   Genes: 110_7 or 111_20
2. aspartate-semialdehyde dehydrogenase, EC 1.2.1.11
   L-Aspartate4-semialdehyde + NADP + Orthophosphate <=> 4-Phospho-L-aspartate + H + NADPH  (cytosol)
   Genes: 82_4
Subsystem: Glycine, serine and threonine metabolism;Lysine biosynthesis

1. aspartate aminotransferase, EC 2.6.1.1
   2-Oxoglutarate + L-Aspartate <=> L-Glutamate + Oxaloacetate  (cytosol)
   Genes: 132_49 or 112_117 or 115_46 or 79_40 or 109_9 or 72_53 or 88_32 or 127_145
Subsystem: Alanine and aspartate metabolism;Glycine, serine and threonine metabolism

1. ADP-glucose pyrophosphorylase, EC 2.7.7.27
   ATP + D-Glucose1-phosphate + H <=> ADP-glucose + Diphosphate  (cytosol)
   Genes: 17_28 or 114_54 or 114_26 or 45_31 or 137_1
Subsystem: Starch metabolism

1. putative glycoside hydrolase, EC 3.2.1.52
   Chitobiose + H2O <=> 2 N-Acetyl-D-glucosamine  (cytosol)
   Genes: 148_7
Subsystem: Aminosugars metabolism

1. N-acetylglucosamine kinase, EC 2.7.1.59
   N-Acetyl-D-glucosamine + ATP <=> N-Acetyl-D-glucosamine6-phosphate + ADP + H  (cytosol)
   Genes: 126_5 or 82_33
2. ABC oligopeptide (tetrapeptide) transporter
   L-alanine-D-glutamate-meso-2,6-diaminoheptanedioate-D-alanine [periplasm] + ATP [cytosol] + H2O [cytosol] => L-alanine-D-glutamate-meso-2,6-diaminoheptanedioate-D-alanine [cytosol] + ADP [cytosol] + H [cytosol] + Orthophosphate [cytosol]
Subsystem: Murein Recycling

1. arginase, EC 3.5.3.1
   L-Arginine + H2O <=> L-Ornithine + Urea  (cytosol)
   Genes: 16_28 or 111_94
Subsystem: Urea cycle/amino group metabolism

1. urease, EC 3.5.1.5
   H2O + 2 H + Urea => CO2 + 2 NH3  (cytosol)
   Genes: 115_53 or 115_49 or 115_50
Subsystem: UREA CYCLE

1. putative ornithine decarboxylase, EC 4.1.1.17
   H + L-Ornithine => CO2 + Putrescine  (cytosol)
   Genes: 12_55
Subsystem: Polyamine metabolism

1. ornithine carbamoyltransferase, EC 2.1.3.3
   Carbamoylphosphate + L-Ornithine => L-Citrulline + H + Orthophosphate  (cytosol)
   Genes: 40_23 or 132_23 or 88_31
2. argininosuccinate synthase, EC 6.3.4.5
   L-Aspartate + ATP + L-Citrulline <=> AMP + N-(L-Arginino)succinate + H + Diphosphate  (cytosol)
   Genes: 126_35 or 111_106
Subsystem: Arginine and proline metabolism;Urea cycle and metabolism of amino groups

1. biotin protein ligase, EC 6.2.1.11, 6.3.4.10, 6.3.4.11
   ATP + Biotin + H <=> Biotinyl-5'-AMP + Diphosphate  (cytosol)
   Genes: 111_192
Subsystem: Biotin metabolism

1. isocitrate dehydrogenase, EC 1.1.1.42
   Isocitrate + NADP <=> 2-Oxoglutarate + CO2 + NADPH  (cytosol)
   Genes: 116_4 or 120_12 or 127_59 or 120_13 or 126_71 or 149_10
Subsystem: TCA cycle;CO2 fixation

1. citrate lyase, EC 4.1.3.6
   Citrate => Acetate + Oxaloacetate  (cytosol)
   Genes: 68_29
2. fumarate hydratase, EC 4.2.1.2
   (S)-Malate <=> Fumarate + H2O  (cytosol)
   Genes: 112_8 or 112_7 or 17_34 or 11_20
Subsystem: Citric Acid Cycle

1. aconitate hydratase, EC 4.2.1.3
   Citrate <=> Isocitrate  (cytosol)
   Genes: 86_31 or 17_14 or 82_35 or 127_64
2. pyruvate carboxylase, EC 6.4.1.1
   ATP + HCO3- + Pyruvate => ADP + H + Oxaloacetate + Orthophosphate  (cytosol)
   Genes: 128_48 or 111_215 or 135_8 or 71_58 or 6_19 or 71_57 or 127_93 or 79_21
Subsystem: TCA cycle

1. serine O-acetyltransferase, EC 2.3.1.30
   Acetyl-CoA + L-Serine => O-Acetyl-L-serine + CoA  (cytosol)
   Genes: 113_128 or 65_10 or 111_240 or 113_143
Subsystem: Cysteine metabolism;Sulfur metabolism

1. cystathionine gamma-synthase, EC 2.5.1.48
   L-Cysteine + O-Succinyl-L-homoserine <=> L-Cystathionine + H + Succinate  (cytosol)
   Genes: 110_9 or 16_21 or 113_24 or 118_42
2. cystathionine gamma-synthase, EC 2.5.1.-, 2.5.1.48
   Hydrogensulfide + O-Succinyl-L-homoserine <=> H + L-Homocysteine + Succinate  (cytosol)
   Genes: 110_9 or 16_21 or 113_24 or 118_42
Subsystem: Cysteine and methionine metabolism

1. cystathionine gamma-synthase, EC 2.5.1.48
   O-Acetyl-L-homoserine + Selenocysteine <=> Acetate + H + Selenocystathionine  (cytosol)
   Genes: 110_9 or 16_21 or 113_24 or 118_42
Subsystem: Selenoamino acid metabolism

1. branched chain amino acid: 2-keto-4-methylthiobutyrate aminotransferase, EC 2.6.1.21
   2-Oxoglutarate + D-Alanine <=> D-Glutamate + Pyruvate  (cytosol)
   Genes: 126_38 or 109_87 or 129_33
Subsystem: Stickland Reaction

1. Acetoacetyl-CoA reductase, EC 1.1.1.36
   (R)-3-Hydroxybutanoyl-CoA + NADP <=> Acetoacetyl-CoA + H + NADPH  (cytosol)
   Genes: 74_20 or 118_14 or 69_61 or 133_81 or 139_4 or 73_4 or 44_20 or 69_56 or 69_13 or 87_27 or 69_58 or 113_60 or 113_71 or 133_74 or 71_26 or 73_44 or 127_114 or 105_40 or 128_54
Subsystem: PHB byosynthesis

1. thiolase
   Acetyl-CoA + Propanoyl-CoA <=> 2-Methylacetoacetyl-CoA + CoA  (cytosol)
   Genes: 107_102 or 79_14 or 112_45 or 109_7 or 44_21
Subsystem: Membrane Lipid Metabolism

1. enoyl-CoA hydratase, EC 4.2.1.17, 4.2.1.74
   (S)-3-Hydroxydodecanoyl-CoA <=> 2-trans-Dodecenoyl-CoA + H2O  (cytosol)
   Genes: 111_91 or 79_15 or 74_27 or 74_28 or 111_213 or 10_24 or 113_90 or 113_72 or 103_1 or 107_89 or 109_8 or 71_21 or 127_113 or 127_52
2. enoyl-CoA hydratase, EC 4.2.1.150, 4.2.1.17, 4.2.1.55
   (S)-3-Hydroxybutanoyl-CoA => Crotonoyl-CoA + H2O  (cytosol)
   Genes: 111_91 or 79_15 or 74_27 or 74_28 or 111_213 or 10_24 or 113_90 or 113_72 or 103_1 or 107_89 or 109_8 or 71_21 or 127_113 or 127_52
Subsystem: Lipids

1. enoyl-CoA hydratase
   (2S,3S)-3-Hydroxy-2-methylbutanoyl-CoA <=> 2-Methylbut-2-enoyl-CoA + H2O + H  (cytosol)
   Genes: 111_91 or 79_15 or 74_27 or 74_28 or 111_213 or 10_24 or 113_90 or 113_72 or 103_1 or 107_89 or 109_8 or 71_21 or 127_113 or 127_52
Subsystem: Fatty acid synthesis

1. sorbitol dehydrogenase, EC 1.1.1.14, 1.1.1.15
   NAD + D-Sorbitol <=> D-Fructose + H + NADH  (cytosol)
   Genes: 131_70
Subsystem: Fructose and mannose metabolism

1. mannitol dehydrogenase, EC 1.1.1.11, 1.1.1.67
   Mannitol + NAD <=> D-Fructose + H + NADH  (cytosol)
   Genes: 74_15 or 131_71 or 87_26
Subsystem: Mannitol Metabolism

1. triosephosphate isomerase, EC 5.3.1.1
   D-Glyceraldehyde3-phosphate <=> Glyceronephosphate  (cytosol)
   Genes: 110_107 or 111_234
Subsystem: Glycolysis / Gluconeogenesis;Carbon fixation

1. putative glutathione synthetase, EC 6.3.2.2
   ATP + L-Cysteine + L-Glutamate <=> ADP + gamma-L-Glutamyl-L-cysteine + H + Orthophosphate  (cytosol)
   Genes: 40_26 or 84_33
Subsystem: Glutamate metabolism;Glutathione metabolism

1. homoserine dehydrogenase
   L-Homoserine + NADP <=> L-Aspartate4-semialdehyde + H + NADPH  (cytosol)
   Genes: 110_7 or 132_25 or 111_20
Subsystem: Glycine, serine, alanine, and threonine metabolism

1. choline dehydrogenase, EC 1.1.99.1
   Choline + FAD <=> Betainealdehyde + FADH2  (cytosol)
   Genes: 112_147 or 79_32
Subsystem: Other function

1. pyruvate dehydrogenase, EC 1.2.4.1, 2.2.1.6, 4.1.1.1
   CoA + NAD + Pyruvate => Acetyl-CoA + CO2 + NADH  (cytosol)
   Genes: 111_238 or 111_237 or 133_20 or 69_45 or 107_42 or 66_32
Subsystem: Glycolysis / Gluconeogenesis;Alanine and aspartate metabolism

1. formate dehydrogenase, EC 1.2.1.2
   Formate + NAD => CO2 + NADH  (cytosol)
   Genes: 69_15 or 116_5 or 42_13 or 40_33 or 109_10 or 85_13 or 83_13 or 133_82 or 133_40 or 107_40 or 79_33
Subsystem: Methane metabolism

1. imidazole glycerol phosphate synthase subunit HisH, EC 2.4.2.-, 4.1.3.-, 4.3.2.
   L-Glutamine + N-(5'-Phospho-D-1'-ribulosylformimino)-5-amino-1-(5''-phospho-D- => 1-(5'-Phosphoribosyl)-5-amino-4-imidazolecarboxamide + D-erythro-1-(Imidazol-4-yl)glycerol3-phosphate + L-Glutamate + H  (cytosol)
2. D-O-Phosphoserine phosphohydrolase, EC 3.1.3.3
   H2O + D-O-Phosphoserine => Orthophosphate + D-Serine  (cytosol)
   Genes: 107_98 or 45_31
Subsystem: Amino acids and related molecules

1. urocanase, EC 4.2.1.49
   4-Imidazolone-5-propanoate <=> H2O + Urocanate  (cytosol)
   Genes: 16_1 or 77_1
Subsystem: Nitrogen metabolism;Histidine metabolism

1. hydrogenase, EC 1.12.7.2, 1.12.99.-
   Oxidizedferredoxin + Hydrogen <=> Reducedferredoxin + 2 H  (cytosol)
   Genes: 87_41 or 87_40 or 87_38 or 87_37
Subsystem: Pyruvate metabolism;Glyoxylate metabolism

1. dihydrodipicolinate reductase, EC 1.3.1.26
   NAD + 2,3,4,5-Tetrahydrodipicolinate <=> L-2,3-Dihydrodipicolinate + H + NADH  (cytosol)
Subsystem: Lysine biosynthesis

1. NUDIX hydrolase, EC 3.6.1.22, 3.6.1.9
   H2O + NAD => AMP + 2 H + NicotinamideD-ribonucleotide  (cytosol)
   Genes: 73_104 or 11_12
2. nicotinic acid mononucleotide adenylyltransferase, EC 2.7.7.1, 2.7.7.18
   ATP + H + NicotinamideD-ribonucleotide <=> NAD + Diphosphate  (cytosol)
   Genes: 38_11 or 42_10 or 83_51
Subsystem: Nicotinate and nicotinamide metabolism

1. amidase, EC 3.5.1.4
   Acetamide + H2O => Acetate + NH3  (cytosol)
   Genes: 112_111
Subsystem: Other Amino Acid Metabolism

1. NADPH-ferredoxin reductase, EC 1.18.1.2
   Reducedferredoxin + H + NADP <=> Oxidizedferredoxin + NADPH  (cytosol)
   Genes: 114_44 or 70_14 or 71_56 or 110_99
Subsystem: Respiratory chain

1. cytochrome c oxidase, aa3 type/ cbb3-type cytochrome c oxidase, EC 1.9.3.1
   4 Ferrocytochromec [cytosol] + 8 H [cytosol] + Oxygen [cytosol] => 4 Ferricytochromec [cytosol] + 2 H2O [cytosol] + 4 H [periplasm]
   Genes: 86_9 or 73_92 or 81_47 or 110_36 or 81_48 or 129_80 or 46_12 or 46_13 or 71_5 or 86_5
Subsystem: Energy Metabolism

1. polyphosphate kinase
   ATP + Orthophosphate => ADP + Diphosphate  (cytosol)
   Genes: 129_45 or 130_47
Subsystem: Respiration

1. bifunctional phosphopantothenoylcysteine decarboxylase/phosphopantothenate synthase, EC 6.3.2, 6.3.2.5
   D-4'-Phosphopantothenate + ATP + L-Cysteine <=> (R)-4'-Phosphopantothenoyl-L-cysteine + AMP + H + Diphosphate  (cytosol)
   Genes: 124_3
Subsystem: CoA Biosynthesis

1. phosphopantetheine adenylyltransferase, EC 2.7.7.3
   ATP + H + Pantetheine4'-phosphate <=> Dephospho-CoA + Diphosphate  (cytosol)
   Genes: 84_25
Subsystem: Cofactor and Prosthetic Group Biosynthesis, Pantothenate and CoA Biosynthesis

1. ribitol 2-dehydrogenase, EC 1.1.1.56
   NAD + Ribitol <=> H + NADH + D-Ribulose  (cytosol)
   Genes: 83_46
2. D-ribulokinase, EC 2.7.1.16, 2.7.1.47
   ATP + D-Ribulose <=> ADP + H + D-Ribulose5-phosphate  (cytosol)
Subsystem: Pentose and glucuronate interconversions

1. ribulose-5-phosphate 3-epimerase, EC 5.1.3.1
   D-Ribulose5-phosphate <=> D-Xylulose5-phosphate  (cytosol)
   Genes: 128_48
Subsystem: Pentose phosphate pathway;Carbon fixation

1. metal-dependent amidase/aminoacylase/carboxypeptidase, EC 3.5.1.32
   Hippurate + H2O <=> Benzoate + Glycine  (cytosol)
   Genes: 16_27
Subsystem: Phenylalanine metabolism

1. precorrin 6A synthase, EC 2.1.1.152
   Acetate + S-Adenosyl-L-homocysteine + H + Precorrin6X <=> S-Adenosyl-L-methionine + H2O + Precorrin5  (cytosol)
   Genes: 128_95
2. precorrin-8X methylmutase, EC 5.4.99.61
   H + Precorrin8X <=> Hydrogenobyrinate  (cytosol)
Subsystem: Cofactor biosynthesis: Vitamin B12

1. cobaltochelatase, EC 6.6.1.2
   ATP + Cobaltion + H2O + Hydrogenobyrinatea,cdiamide <=> ADP + Cob(II)yrinatea,cdiamide + 4 H + Orthophosphate  (cytosol)
   Genes: 12_41 or 12_38 or 128_86 or 115_73
Subsystem: Cofactor and Prosthetic Group Biosynthesis, Porphyrin and Chlorophyll Metabolism

1. methylmalonate-semialdehyde dehydrogenase, EC 1.2.1, 1.2.1.18, 1.2.1.27
   CoA + 3-Oxopropanoate + NAD => Acetyl-CoA + CO2 + NADH  (cytosol)
   Genes: 69_15 or 116_5 or 40_33 or 42_13 or 109_10 or 85_13 or 83_13 or 136_10 or 133_82 or 133_40 or 107_40 or 79_33
Subsystem: Inositol Metabolism

1. xanthine dehydrogenase, EC 1.17.1.4
   H2O + NAD + Xanthine <=> H + NADH + Urate  (cytosol)
   Genes: 68_38 or 130_9 or 137_9 or 112_67 or 112_68 or 112_69 or 112_26 or 110_95 or 130_8 or 137_10
Subsystem: Purine catabolism

1. RelA/SpoT family protein, EC 2.7.6.5
   ATP + GTP => AMP + Guanosine3'-diphosphate5'-triphosphate + H  (cytosol)
   Genes: 39_11
Subsystem: Cofactor and Prosthetic Group Metabolism

1. CTP synthetase, EC 6.3.4.2
   ATP + NH3 + UTP => ADP + CTP + 2 H + Orthophosphate  (cytosol)
   Genes: 107_115
2. cytosine deaminase, EC 3.5.4.1
   5-Methylcytosine + H2O + H => NH3 + Thymine  (cytosol)
   Genes: 17_14 or 111_99
Subsystem: Nucleotide Metabolism

1. thymidylate kinase
   ATP + dUMP <=> ADP + dUDP  (cytosol)
   Genes: 126_20 or 91_1 or 113_96 or 70_33 or 97_3 or 142_4
Subsystem: Nucleotide interconversion

1. phosphoenolpyruvate carboxykinase, EC 4.1.1.49
   ATP + Oxaloacetate => ADP + CO2 + Phosphoenolpyruvate  (cytosol)
   Genes: 39_21 or 79_37
2. Triphosphate phosphohydrolase, EC 3.6.1.25
   H2O + Triphosphate => H + Orthophosphate + Diphosphate  (cytosol)
Subsystem: Anaplerotic Reactions

1. malic enzyme, EC 1.1.1.40
   (S)-Malate + NADP => CO2 + NADPH + Pyruvate  (cytosol)
   Genes: 69_9 or 7_4 or 126_40
Subsystem: Carbon fixation;Pyruvate metabolism

1. FMN adenylyltransferase / riboflavin kinase, EC 2.7.7.2
   ATP + FMN + H <=> FAD + Diphosphate  (cytosol)
   Genes: 133_26
Subsystem: Cofactor biosynthesis: Riboflavin biosynthesis

1. alpha amylase domain-containing protein, EC 3.2.1.20
   H2O + Maltose <=> 2 D-Glucose  (cytosol)
   Genes: 118_28 or 127_138 or 107_119
Subsystem: Starch and sucrose metabolism

1. dTDP-4-dehydrorhamnose reductase
   dTDP-4-dehydro-6-deoxy-L-mannose + H + NADPH <=> dTDP-6-deoxy-L-mannose + NADP  (cytosol)
   Genes: 45_32
Subsystem: Lipopolysaccharide biosynthesis

1. 3-ketoacid CoA transferase, EC 2.8.3.5
   Acetoacetate + Succinyl-CoA <=> Acetoacetyl-CoA + Succinate  (cytosol)
   Genes: 110_72 or 110_71
Subsystem: Central Metabolism

1. undecaprenyl pyrophosphate synthetase, EC 2.5.1.-
   trans,trans-Farnesyldiphosphate + H + Isopentenyldiphosphate => Diphosphate + trans,trans,cis-Geranylgeranyldiphosphate  (cytosol)
   Genes: 111_18
Subsystem: N-Glycan biosynthesis

1. ABC glycerol-3-phosphate transporter, EC 3.6.3.20
   ATP [cytosol] + glycerol-3-phosphate [periplasm] + H2O [cytosol] => ADP [cytosol] + sn-Glycerol3-phosphate [cytosol] + H [cytosol] + Orthophosphate [cytosol]
2. Gluconate via proton symport
   D-Gluconicacid [periplasm] + H [periplasm] <=> D-Gluconicacid [cytosol] + H [cytosol]
Subsystem: Transport, Inner Membrane

1. 2-octaprenyl-6-methoxy-1,4-benzoquinone methylase / demethylmenaquinone methyltransferase, EC 2.1.1.163, 2.1.1.201
   2-Octaprenyl-6-methoxy-1,4-benzoquinone + S-Adenosyl-L-methionine <=> 2-Octaprenyl-3-methyl-6-methoxy-1,4-benzoquinone + S-Adenosyl-L-homocysteine  (cytosol)
Subsystem: Ubiquinone Biosynthesis

1. pyridoxamine 5-phosphate oxidase, EC 1.4.3, 1.4.3.5
   H2O + Oxygen + Pyridoxamine => H2O2 + NH3 + Pyridoxal  (cytosol)
   Genes: 133_70
2. pyridoxamine 5-phosphate oxidase, EC 1.1.3.12, 1.4.3.5
   Oxygen + Pyridoxine => H2O2 + Pyridoxal  (cytosol)
   Genes: 133_70
Subsystem: Vitamin B6 metabolism

1. Sulfite oxidase, EC 1.8.3.1
   H2O + Oxygen + Sulfite <=> H2O2 + Sulfate  (cytosol)
Subsystem: Sulfur metabolism

1. thiamine diphosphokinase, EC 2.7.6.2
   ATP + Thiamine <=> AMP + Thiamindiphosphate  (cytosol)
   Genes: 132_65
2. Thiamin hydrolase, EC 3.5.99.2
   H2O + Thiamine => 4-Amino-5-hydroxymethyl-2-methylpyrimidine + 5-(2-Hydroxyethyl)-4-methylthiazole + H  (cytosol)
Subsystem: Thiamine metabolism

1. PHCHGS
   L-4-Hydroxyglutamatesemialdehyde => L-1-Pyrroline-3-hydroxy-5-carboxylate + H2O + H  (cytosol)
Subsystem: Glyoxylate Biosynthesis

1. UDP-sulfoquinovose synthase, EC 3.13.1.1
   H + Sulfite + UDP-glucose <=> H2O + UDP-6-sulfoquinovose  (cytosol)
   Genes: 111_156
Subsystem: Glycerolipid metabolism

1. L-Aspartate:tRNAAsp ligase (AMP-forming), EC 6.1.1, 6.1.1.12, 6.1.1.23
   L-Aspartate + ATP + tRNA(Asn) => AMP + L-Aspartyl-tRNA(Asn) + Diphosphate  (cytosol)
   Genes: 127_13
2. Glutamyl-tRNA synthetase (Gln), EC 6.1.1.24
   ATP + L-Glutamate + tRNA(Gln) => AMP + L-Glutamyl-tRNA(Gln) + Diphosphate  (cytosol)
Subsystem: tRNA Metabolism

1. dihydroorotate dehydrogenase 2, EC 1.3.1.14
   (S)-Dihydroorotate + NAD <=> H + NADH + Orotate  (cytosol)
   Genes: 71_54
Subsystem: Pyrimidine Biosynthesis

1. Tyramine:oxygen oxidoreductase(deaminating)(flavin-containing), EC 1.4.3.21, 1.4.3.22, 1.4.3.4
   H2O + Oxygen + Tyramine => 4-Hydroxyphenylacetaldehyde + H2O2 + NH3  (cytosol)
Subsystem: Tyrosine metabolism

1. 4-Hydroxyphenylacetaldehyde:NAD+ oxidoreductase, EC 1.2.1.53
   4-Hydroxyphenylacetaldehyde + H2O + NAD <=> 4-Hydroxyphenylacetate + 2 H + NADH  (cytosol)
   Genes: 69_15 or 116_5 or 42_13 or 40_33 or 109_10 or 85_13 or 83_13 or 136_10 or 133_82 or 133_40 or 107_40 or 79_33
Subsystem: Aromatic Acid Breakdown

1. UTP:alpha-D-galactose-1-phosphate uridylyltransferase, EC 2.7.7.10, 2.7.7.64
   alpha-D-Galactose 1-phosphate + UTP => Diphosphate + UDP-D-galactose  (cytosol)
Subsystem: Galactose metabolism

1. Glycyl-L-Proline dipeptidase, EC 3.4.13.18
   Glycyl-L-Proline + H2O => Glycine + L-Proline  (cytosol)
   Genes: 41_15
Subsystem: Transport, extracellular

1. L-cysteinylglycine dipeptidase, EC 3.4.11.1, 3.4.11.2, 3.4.11.23
   Cys-Gly + H2O => L-Cysteine + Glycine  (cytosol)
   Genes: 70_13 or 82_7 or 107_99 or 150_7
Subsystem: Glutathione metabolism

1. 3-Hydroxypropionyl-CoA hydrolase, EC 3.1.2.4
   3-Hydroxypropanoate + CoA + H <=> 3-Hydroxypropionyl-CoA + H2O  (cytosol)
   Genes: 71_21 or 10_24
Subsystem: beta-Alanine metabolism

1. Guanosine 3'-phosphate phosphohydrolase, EC 3.1.3.6
   3'-GMP + H2O => Guanosine + Orthophosphate  (cytosol)
2. Cytidine 3'-phosphate phosphohydrolase, EC 3.1.3.6
   3'-CMP + H2O => Cytidine + Orthophosphate  (cytosol)
Subsystem: Nucleotides and nucleic acids

1. L-threonine-O-3-phosphate carboxy-lyase
   L-Threonine O-3-phosphate => D-1-Aminopropan-2-olO-phosphate + CO2  (cytosol)
   Genes: 133_8 or 67_14
Subsystem: Vitamin B12 metabolism

1. hypotaurine:NAD+ oxidoreductase
   H2O + Hypotaurine + NAD <=> H + NADH + Taurine  (cytosol)
Subsystem: Taurine and hypotaurine metabolism

1. Hydroxymethylglutaryl-CoA Synthase, EC 2.3.3.10
   Acetoacetyl-CoA + Acetyl-CoA + H2O <=> CoA + H + (S)-3-Hydroxy-3-methylglutaryl-CoA  (cytosol)
Subsystem: Cholesterol metabolism